Path2Models BMID000000142084: Primary bile acid biosynthesis
Organism: Burkholderia sp. KJ006
4 reactions and 2 genes.
The model assigns no subsystems; reactions are grouped by the KEGG pathway of their KEGG reaction, so a group may be only a fragment of its pathway. Arrows are two-way because the pipeline did not curate directions.

reaction | equation | compartment | EC | gene rule | PMID
MNXR18350_i: 3alpha,7alpha-dihydroxy-5beta-cholestanoyl-CoA 25-epimerase | (25R)-3alpha,7alpha-dihydroxy-5beta-cholestan-26-oyl-CoA(4-) ⇌ (25S)-3α,7α-dihydroxy-5β-cholestanoyl-CoA | intracellular | 5.1.99.4 | MYA_3308 | -
MNXR60899_i: 3alpha,7alpha,12alpha-trihydroxy-5beta-cholestan-26-oyl-CoA 25-epimerase | (25R)-3alpha,7alpha,12alpha-trihydroxy-5beta-cholestan-26-oyl-CoA(4-) ⇌ (25S)-3α,7α,12α-trihydroxy-5β-cholestanoyl-CoA | intracellular | 5.1.99.4 | MYA_3308 | -
MNXR5927_i: Glycocholate amidohydrolase | glycocholate + H2O ⇌ glycine + cholate | intracellular | 3.5.1.24 | MYA_4191 | -
MNXR35763_i: Taurocholate amidohydrolase | H2O + Taurocholate ⇌ taurine + cholate | intracellular | 3.5.1.24 | MYA_4191 | -

Genes: MYA_3308, MYA_4191